One subsystem of SRR9222241.asm1 (Gibbons-Lab/2021_microbiome_course_data), a genome-scale metabolic model of an organism or community that the file does not name: 6 reactions and 3 genes.
The model file names no subsystems; reactions are grouped by the subsystem or pathway that their identifiers have in BiGG, VMH, KEGG or MetaCyc, so a group may be only a fragment of its pathway.

- Fumarate + Toluene <-> Benzylsuccinate in the cytosol. Benzylsuccinate synthase (EC 4.1.99.11), encoded by k79_31_47. Rhea 10416, 10417; KEGG R05598; MetaNetX MNXR96369.
- (Hydroxymethylphenyl)succinyl-CoA + NAD+ <-> H+ + NADH + O-Succinylbenzoyl-CoA in the cytosol. 2-[hydroxy(phenyl)methyl]-succinyl-CoA dehydrogenase, encoded by k79_111_16 and k79_94_2. MetaNetX MNXR100668.
- CoA + 4 H+ + O-Succinylbenzoyl-CoA <-> Benzoyl-CoA + Succinyl-CoA in the cytosol. Benzoylsuccinyl-CoA thiolase, no gene assigned. MetaNetX MNXR96324.
- 4-Hydroxybenzaldehyde + H2O + NAD+ <-> 4-Hydroxybenzoate + 2 H+ + NADH in the cytosol. 4-hydroxybenzaldehyde dehydrogenase (EC 1.2.1.28, 1.2.1.64), no gene assigned. Rhea 20305, 20306; KEGG R01293; MetaNetX MNXR105209.
- Benzaldehyde + H2O + NAD+ <-> Benzoate + 2 H+ + NADH in the cytosol. Benzaldehyde dehydrogenase (EC 1.2.1.28, 1.2.1.29), no gene assigned. Rhea 11840, 11841; KEGG R01419, R01486; MetaNetX MNXR96365.
- ATP + Benzoate + CoA + 4 H+ -> AMP + Benzoyl-CoA + Diphosphate in the cytosol. Benzoate CoA ligase (EC 6.2.1.25), no gene assigned. Rhea 10132, 10133; KEGG R01422; MetaNetX MNXR96223.

Genes: k79_31_47, k79_111_16, k79_94_2

Subsystem: Aromatic Compound degradation